One subsystem of Lactobacillus plantarum strain ATCC 8014 (Tjmoutinho/Lactobacillus), a genome-scale metabolic model of Lactiplantibacillus plantarum: 16 reactions and 19 genes.
The model file names no subsystems; reactions are grouped by the subsystem or pathway that their identifiers have in BiGG, VMH, KEGG or MetaCyc, so a group may be only a fragment of its pathway.

1. N-Acetylneuraminate pyruvate-lyase (N-acetyl-D-mannosamine-forming), EC 2.7.1.59, 4.1.3.3, 4.2.1.66
   Neu5Ac ⇌ Pyruvate + N-Acetyl-D-mannosamine  (cytosol)
   Genes: 1590_._619_._peg_._3044 or 1590_._619_._peg_._3044

2. ATP:N-acyl-D-mannosamine 6-phosphotransferase, EC 2.7.1.60
   ATP + N-Acetyl-D-mannosamine ⇌ ADP + H+ + N-Acetylmannosamine 6-phosphate  (cytosol)
   Genes: 1590_._619_._peg_._2520 or 1590_._619_._peg_._3043 or 1590_._619_._peg_._3093

3. N-Acetyl-D-glucosamine 6-phosphate 2-epimerase, EC 5.1.3.9
   N-Acetyl-D-glucosamine 6-phosphate ⇌ N-Acetylmannosamine 6-phosphate  (cytosol)
   Genes: 1590_._619_._peg_._3045

4. ATP:L-arabinose 1-phosphotransferase, EC 2.7.1.46
   ATP + L-Arabinose ⇌ ADP + H+ + beta-L-Arabinose 1-phosphate  (cytosol)
   Genes: 1590_._619_._peg_._3068

5. CDP-3,6-dideoxy-D-glucose 2-epimerase, EC 5.1.3.10
   CDPparatose ⇌ CDPtyvelose  (cytosol)
   Genes: 1590_._619_._peg_._1078

6. N-Acetyl-D-glucosamine-6-phosphate amidohydrolase, EC 3.5.1.25
   H2O + N-Acetyl-D-glucosamine 6-phosphate ⇌ Acetate + D-Glucosamine phosphate  (cytosol)
   Genes: 1590_._619_._peg_._481

7. D-glucosamine-6-phosphate aminohydrolase (ketol isomerizing), EC 3.5.99.6
   H2O + D-Glucosamine phosphate → NH3 + D-fructose-6-phosphate  (cytosol)
   Genes: 1590_._619_._peg_._218

8. D-Glucosamine 1-phosphate 1,6-phosphomutase, EC 5.4.2.10
   D-Glucosamine1-phosphate ⇌ D-Glucosamine phosphate  (cytosol)
   Genes: 1590_._619_._peg_._721

9. UDP-N-acetylmuramate:NADP+ oxidoreductase, EC 1.1.1.158, 1.3.1.98
   NADP + UDP-MurNAc ⇌ NADPH + H+ + UDP-N-acetylglucosamine enolpyruvate  (cytosol)
   Genes: 1590_._619_._peg_._715

10. Phosphoenolpyruvate:UDP-N-acetyl-D-glucosamine 1-carboxyvinyl-transferase, EC 2.5.1.7
   UDP-N-acetylglucosamine + Phosphoenolpyruvate ⇌ Phosphate + UDP-N-acetylglucosamine enolpyruvate  (cytosol)
   Genes: 1590_._619_._peg_._2082 or 1590_._619_._peg_._431

11. Acetyl-CoA:D-glucosamine-1-phosphate N-acetyltransferase, EC 2.3.1.157
   Acetyl-CoA + D-Glucosamine1-phosphate → CoA + H+ + N-Acetyl-D-glucosamine1-phosphate  (cytosol)
   Genes: 1590_._619_._peg_._413 and 1590_._619_._peg_._413

12. UTP:N-acetyl-alpha-D-glucosamine-1-phosphate uridylyltransferase, EC 2.7.7.23
   UTP + N-Acetyl-D-glucosamine1-phosphate ⇌ PPi + UDP-N-acetylglucosamine  (cytosol)
   Genes: (1590_._619_._peg_._413 and 1590_._619_._peg_._413) or 1590_._619_._peg_._19

13. UDP-N-acetyl-D-glucosamine 2-epimerase, EC 3.2.1.183, 5.1.3.14
   H2O + UDP-N-acetylglucosamine → UDP + N-Acetyl-D-mannosamine  (cytosol)
   Genes: 1590_._619_._peg_._1078

14. UDP-N-acetyl-D-glucosamine 4-epimerase, EC 5.1.3.2, 5.1.3.7
   UDP-N-acetylglucosamine ⇌ UDP-N-acetyl-D-galactosamine  (cytosol)
   Genes: 1590_._619_._peg_._1860 or 1590_._619_._peg_._2964 or 1590_._619_._peg_._617

15. UDP-N-acetyl-D-glucosamine 2-epimerase, EC 5.1.3.14
   UDP-N-acetylglucosamine ⇌ UDP-N-acetyl-D-mannosamine  (cytosol)
   Genes: 1590_._619_._peg_._1078

16. ATP:D-galacturonate 1-phosphotransferase, EC 2.7.1.44
   ATP + D-Galacturonate ⇌ ADP + H+ + D-Galacturonate 1-phosphate  (cytosol)
   Genes: 1590_._619_._peg_._1381

Genes: 1590_._619_._peg_._3044, 1590_._619_._peg_._3068, 1590_._619_._peg_._1078, 1590_._619_._peg_._1860, 1590_._619_._peg_._2964, 1590_._619_._peg_._617, 1590_._619_._peg_._481, 1590_._619_._peg_._2520, 1590_._619_._peg_._3043, 1590_._619_._peg_._3093, 1590_._619_._peg_._218, 1590_._619_._peg_._3045, 1590_._619_._peg_._715, 1590_._619_._peg_._2082, 1590_._619_._peg_._431, 1590_._619_._peg_._413, 1590_._619_._peg_._1381, 1590_._619_._peg_._721, 1590_._619_._peg_._19

Subsystem: Amino sugar and nucleotide sugar metabolism